The Consensus Genome-Scale Metabolic Model of Yeast (hongzhonglu/digital_cell_course): Pyruvate metabolism
Organism: Saccharomyces cerevisiae S288C
11 reactions and 14 genes.

- acetate + ATP + CoA -> acetyl-CoA + AMP + diphosphate in the cytoplasm. acetyl-CoA synthetase (EC 6.2.1.1), encoded by ACS1 or ACS2. PMID 8910545. KEGG R00235; MetaNetX MNXR95413.
- acetate + ATP + CoA -> acetyl-CoA + AMP + diphosphate in the nucleus. acetyl-CoA synthetase nuclear (EC 6.2.1.1), encoded by ACS2. PMID 16857587. KEGG R00235; MetaNetX MNXR95413.
- 2-oxoglutarate + acetyl-CoA + H2O -> CoA + H+ + homocitrate in the nucleus. homocitrate synthase (EC 2.3.3.14), encoded by LYS21 or LYS20. KEGG R00271; MetaNetX MNXR141692. MetaNetX ID curated (PR #220)
- acetaldehyde + H2O + NADP(+) -> acetate + 2 H+ + NADPH in the mitochondrion. aldehyde dehydrogenase (acetylaldehyde, NADP) (EC 1.2.1.5), encoded by ALD5 or ALD4. PMID 15256563. KEGG R00711; MetaNetX MNXR95750.
- H+ + methylglyoxal + NADPH -> (S)-lactaldehyde + NADP(+) in the cytoplasm. L-lactaldehyde:NADP+ 1-oxidoreductase (EC 1.1.1.-, 1.1.1.21, 1.1.1.265, 1.1.1.283), encoded by GRE3 or GRE2. PMID 12722185. KEGG R02260; MetaNetX MNXR101010.
- (S)-lactaldehyde + H2O + NAD -> (S)-lactate + 2 H+ + NADH in the cytoplasm. lactaldehyde dehydrogenase, encoded by GRE2. PMID 3908097. KEGG R01446; MetaNetX MNXR101018.
- glutathione + methylglyoxal -> (R)-S-lactoylglutathione in the cytoplasm. lactoylglutathione lyase (EC 4.4.1.5), encoded by GLO1. KEGG R02530; MetaNetX MNXR100355.
- (S)-malate + NAD -> CO2 + NADH + pyruvate in the mitochondrion. malic enzyme (NAD) (EC 1.1.1.38), encoded by MAE1. PMID 9603875, 15491864, 22851014. KEGG R00214; MetaNetX MNXR101446.
- pyruvate + 2-hydroxyglutarate -> (R)-lactate + 2-oxoglutarate in the mitochondrion. (R)-2-hydroxyglutarate:pyruvate oxidoreductase (EC 1.1.99.40), encoded by DLD2 or DLD3. Rhea 51608; KEGG R11593; MetaNetX MNXR169718.
- 2-oxoglutarate + acetyl-CoA + H2O -> CoA + H+ + homocitrate in the mitochondrion. homocitrate synthase (EC 2.3.3.14), encoded by LYS21 or LYS20. KEGG R00271; MetaNetX MNXR141692. MetaNetX ID curated (PR #220)
- ATP + bicarbonate + pyruvate -> ADP + H+ + oxaloacetate + phosphate in the cytoplasm. pyruvate carboxylase (EC 6.4.1.1), encoded by PYC2 or PYC1. KEGG R00344; MetaNetX MNXR102391.

Genes: ACS1, ACS2, ALD5, ALD4, LYS21, LYS20, GRE3, GRE2, GLO1, MAE1, PYC2, PYC1, DLD2, DLD3